Path2Models BMID000000142168: Reactions with no subsystem
Organism: Helicobacter pylori (strain Lithuania75)
12 reactions and 21 genes.

1. succinate:acceptor oxidoreductase (MNXR56677_i), EC 1.3.99.1
   AH2 + fumarate(2-) <=> succinate(2-) + an oxidized electron acceptor  (intracellular)
   Genes: HPLT_01000 or HPLT_01005 or HPLT_01010
   KEGG R00412

2. O3-acetyl-L-serine:thiosulfate 2-amino-2-carboxyethyltransferase (reducing, L-cysteine-forming) (MNXR15807_i), EC 2.5.1.47, 2.5.1.49, 4.2.99.8
   H(+) + thioredoxin + trioxidosulfanidosulfate(1-) + O-acetyl-L-serine zwitterion <=> thioredoxin disulfide + acetate + L-cysteine zwitterion + HSO(3)(-)  (intracellular)
   Genes: HPLT_00575
   KEGG R04859

3. citrate oxaloacetate-lyase (forming acetate from the pro-S carboxymethyl group of citrate) (MNXR1171_i), EC 4.1.3.6
   citrate <=> acetate + oxaloacetate  (intracellular)
   Genes: HPLT_00130
   KEGG R00362

4. methanol:hydrogen-peroxide oxidoreductase (MNXR4427_i), EC 1.11.1.21, 1.11.1.6, 1.11.1.7
   2 H2O + formaldehyde <=> methanol + hydrogen peroxide  (intracellular)
   Genes: HPLT_02390 or HPLT_04430
   KEGG R00602

5. Cystathionine L-homocysteine-lyase (deaminating) (MNXR14767_i), EC 4.4.1.8
   H2O + cystathionine <=> homocysteine zwitterion + NH4(+) + pyruvate  (intracellular)
   Genes: HPLT_00570
   KEGG R01285

6. pyruvate:NAD+ 2-oxidoreductase (CoA-acetylating) (MNXR4132_i), EC 1.2.1.-, 1.2.1.51, 1.2.4.1, 1.8.1.4, 2.3.1.12
   CoA + pyruvate + NAD(+) <=> NADH(2-) + CO(2) + acetyl-CoA(4-)  (intracellular)
   Genes: HPLT_05495 or HPLT_05500 or HPLT_05505 or HPLT_05510
   KEGG R00209

7. Acetyl-CoA:carbon-dioxide ligase (ADP-forming) (MNXR48676_i), EC 6.4.1.2
   acetyl-CoA(4-) + Carboxybiotin-carboxyl-carrier protein <=> malonyl-CoA(5-) + Holo-[carboxylase]  (intracellular)
   Genes: HPLT_02765 or HPLT_04840 or HPLT_05360 or HPLT_05365
   KEGG R04386

8. biotin-carboxyl-carrier-protein:carbon-dioxide ligase (ADP-forming) (MNXR48675_i), EC 6.3.4.14
   ATP + bicarbonate + Holo-[carboxylase] <=> Carboxybiotin-carboxyl-carrier protein + ADP + phosphate  (intracellular)
   Genes: HPLT_05365 or HPLT_02765 or HPLT_04840 or HPLT_05360
   KEGG R04385

9. 2-Oxoglutarate dehydrogenase complex (MNXR595_i), EC 1.2.1.52, 1.2.4.2, 1.8.1.4, 2.3.1.61
   CoA + 2-oxoglutarate + NAD(+) <=> NADH(2-) + CO(2) + succinyl-CoA(5-)  (intracellular)
   Genes: HPLT_02930 or HPLT_02935 or HPLT_02940 or HPLT_02945
   KEGG R08549

10. 2-oxoglutarate:[dihydrolipoyllysine-residue succinyltransferase]-lipoyllysine 2-oxidoreductase (decarboxylating, acceptor-succinylating) (MNXR48458_i), EC 1.2.4.2
   2 H(+) + 2-oxoglutarate + Enzyme N6-(lipoyl)lysine <=> CO(2) + [Dihydrolipoyllysine-residue succinyltransferase] S-succinyldihydrolipoyllysine  (intracellular)
   Genes: HPLT_02930 or HPLT_02935 or HPLT_02940 or HPLT_02945
   KEGG R01700

11. citrate hydroxymutase (MNXR30608_i), EC 4.2.1.3
   isocitrate(3-) <=> citrate  (intracellular)
   Genes: HPLT_03930
   KEGG R01324

12. BIOMASS_REACTION
   glycine + L-tyrosine zwitterion + L-aspartate(1-) + L-lysinium(1+) + L-threonine zwitterion + L-isoleucine zwitterion + L-leucine zwitterion + L-valine zwitterion + L-argininium(1+) + L-asparagine zwitterion + glutamate(1-) + L-glutamine zwitterion + L-proline + L-histidine zwitterion + L-alanine zwitterion + L-serine + L-cysteine zwitterion + L-methionine zwitterion + L-phenylalanine + L-tryptophan zwitterion + AMP + GMP(3-) + CMP + UMP(2-) + dAMP + dGMP(2-) + dCMP(2-) + dTMP + glycogen + ATP => ADP + phosphate + biomass  (biomass)